Arginine and proline metabolism in an organism or community that the file does not name
Subsystem of SRR9205940.asm1 (Gibbons-Lab/2021_microbiome_course_data), a genome-scale metabolic model of an organism or community that the file does not name. It holds 31 reactions and 19 genes.
The model file names no subsystems; reactions are grouped by the subsystem or pathway that their identifiers have in BiGG, VMH, KEGG or MetaCyc, so a group may be only a fragment of its pathway.

1. 4-aminobutyrate transaminase (ABTA), EC 2.6.1.19
   4-Aminobutanoate + 2-Oxoglutarate => L-Glutamate + Succinic semialdehyde  (cytosol)
   Genes: k141_41_44

2. N-acetylglutamate synthase (ACGS), EC 2.3.1.1
   Acetyl-CoA + L-Glutamate => N-Acetyl-L-glutamate + CoA + H+  (cytosol)

3. Acetylglutamate kinase (ACGK), EC 2.7.2.8
   N-Acetyl-L-glutamate + ATP => N-Acetyl-L-glutamyl 5-phosphate + ADP  (cytosol)
   Genes: k141_83_129

4. N-acetyl-g-glutamyl-phosphate reductase (AGPR), EC 1.2.1.38
   N-Acetyl-L-glutamate 5-semialdehyde + NADP+ + Phosphate <=> N-Acetyl-L-glutamyl 5-phosphate + H+ + NADPH  (cytosol)
   Genes: k141_41_43

5. Acetylornithine transaminase (ACOTA), EC 2.6.1.11
   N2-Acetyl-L-ornithine + 2-Oxoglutarate <=> N-Acetyl-L-glutamate 5-semialdehyde + L-Glutamate  (cytosol)
   Genes: k141_41_44

6. N-acetylornithine deacetylase (NACODA)
   N-Acetyl-L-glutamate 5-semialdehyde + H2O => Acetate + L-Glutamate 5-semialdehyde  (cytosol)
   Genes: k141_42_35

7. L-glutamate 5-semialdehyde dehydratase (spontaneous) (G5SADs)
   L-Glutamate 5-semialdehyde => 1-Pyrroline-5-carboxylate + H2O + H+  (cytosol)
   Genes: none (spontaneous)

8. Pyrroline-5-carboxylate reductase (P5CR), EC 1.5.1.2
   1-Pyrroline-5-carboxylate + 2 H+ + NADPH => NADP+ + L-Proline  (cytosol)
   Genes: k141_41_45

9. Pyrroline-5-carboxylate reductase(nadh) (P5CRx), EC 1.5.1.2, 1.5.99.8
   1-Pyrroline-5-carboxylate + 2 H+ + NADH => NAD+ + L-Proline  (cytosol)
   Genes: k141_41_45

10. Ornithine transaminase (ORNTA), EC 2.6.1.13
   2-Oxoglutarate + Ornithine <=> L-Glutamate 5-semialdehyde + L-Glutamate  (cytosol)
   Genes: k141_41_44

11. Glutamate 5-kinase (GLU5K), EC 2.7.2.11
   ATP + L-Glutamate => ADP + L-Glutamate 5-phosphate  (cytosol)
   Genes: k141_35_83 or k141_35_84

12. Glutamate-5-semialdehyde dehydrogenase (G5SD), EC 1.2.1.41
   L-Glutamate 5-phosphate + H+ + NADPH => L-Glutamate 5-semialdehyde + NADP+ + Phosphate  (cytosol)
   Genes: k141_35_83

13. Glutamate 5 semialdehyde dehydrogenase (G5SD2), EC 1.2.1.41
   L-Glutamate 5-phosphate + H+ + NADH => L-Glutamate 5-semialdehyde + NAD+ + Phosphate  (cytosol)
   Genes: k141_35_83

14. Acetylornithine deacetylase (ACODA), EC 3.5.1.14, 3.5.1.16
   N2-Acetyl-L-ornithine + H2O => Acetate + Ornithine  (cytosol)
   Genes: k141_42_35

15. Ornithine carbamoyltransferase (OCBT), EC 2.1.3.3
   Carbamoyl phosphate + Ornithine <=> L-Citrulline + H+ + Phosphate  (cytosol)
   Genes: k141_35_82

16. Argininosuccinate synthase (ARGSS), EC 6.3.4.5
   L-Aspartate + ATP + L-Citrulline => AMP + N(omega)-(L-Arginino)succinate + H+ + Diphosphate  (cytosol)
   Genes: k141_35_101 or k141_41_42

17. Argininosuccinate lyase (ARGSL), EC 4.3.2.1
   N(omega)-(L-Arginino)succinate <=> L-Arginine + Fumarate  (cytosol)
   Genes: k141_35_101

18. Arginine decarboxylase (ARGDC), EC 4.1.1.19
   L-Arginine + H+ => Agmatine + CO2  (cytosol)
   Genes: k141_83_128

19. L Arginine pyruvate transaminase (ARUH), EC 2.6.1.84
   L-Arginine + Pyruvate <=> 2-Oxoarginine + L-Alanine  (cytosol)
   Genes: k141_35_85

20. Aminopeptidase (pro-gly) (AMPTASEPG)
   H2O + L-Prolinylglycine => Glycine + L-Proline  (cytosol)
   Genes: k141_45_103 or k141_80_119

21. Arginine decarboxylase (ARGDCpp), EC 4.1.1.19
   L-Arginine + H+ => Agmatine + CO2  (periplasm)
   Genes: k141_83_128

22. Carbamoyl-phosphate synthase (glutamine-hydrolysing) (CBPS), EC 6.3.5.5
   2 ATP + L-Glutamine + H2O + Bicarbonate => 2 ADP + Carbamoyl phosphate + L-Glutamate + 2 H+ + Phosphate  (cytosol)
   Genes: k141_0_122 or k141_89_22 or k141_89_23 or (k141_89_22 and k141_89_23)

23. 5-methylthioribose kinase (MTRK), EC 2.7.1.100
   5-Methylthio-D-ribose + ATP => 5-Methylthio-5-deoxy-D-ribose 1-phosphate + ADP + H+  (cytosol)

24. 5-methylthioribose-1-phosphate isomerase (MTRI), EC 5.3.1.23
   5-Methylthio-5-deoxy-D-ribose 1-phosphate <=> 5-Methylthio-5-deoxy-D-ribulose 1-phosphate  (cytosol)

25. 5-Methylthio-5-deoxy-D-ribulose 1-phosphate dehydratase (MDRPD), EC 4.2.1.109
   5-Methylthio-5-deoxy-D-ribulose 1-phosphate => 2,3-diketo-5-methylthio-1-phosphopentane + H2O  (cytosol)

26. L erythro 4 Hydroxyglutamate2 oxoglutarate aminotransferase (EHGLAT), EC 2.6.1.23
   2-Oxoglutarate + L erythro 4 Hydroxyglutamate => 4 Hydroxy 2 oxoglutarate + L-Glutamate  (cytosol)
   Genes: k141_30_26 or k141_38_34

27. L hydroxyproline reductase  NADP (HPROb), EC 1.5.1.12, 1.5.1.2
   L 1 Pyrroline 3 hydroxy 5 carboxylate + 2 H+ + NADPH <=> Trans 4 Hydroxy L proline + NADP+  (cytosol)
   Genes: k141_41_45

28. Trans-4-Hydroxy-L-proline:NAD+ 5-oxidoreductase Arginine and proline metabolism EC:1.5.1.2 (HPROx), EC 1.5.1.12
   Trans 4 Hydroxy L proline + NAD+ <=> L 1 Pyrroline 3 hydroxy 5 carboxylate + 2 H+ + NADH  (cytosol)
   Genes: k141_41_45

29. L-1-pyrroline-3-hydroxy-5-carboxylate dehydrogenase (PHCD), EC 1.2.1.88, 1.5.1.12
   L 1 Pyrroline 3 hydroxy 5 carboxylate + 2 H2O + NAD+ => L erythro 4 Hydroxyglutamate + H+ + NADH  (cytosol)

30. PY5CCR
   L 1 Pyrroline 3 hydroxy 5 carboxylate + NADH + 2 H+ => Trans 4 Hydroxy L proline + NAD+  (cytosol)
   Genes: k141_41_45

31. PY5CCR2
   L 1 Pyrroline 3 hydroxy 5 carboxylate + NADPH + 2 H+ => Trans 4 Hydroxy L proline + NADP+  (cytosol)
   Genes: k141_41_45

Genes: k141_41_44, k141_83_129, k141_42_35, k141_41_43, k141_45_103, k141_80_119, k141_83_128, k141_35_101, k141_41_42, k141_35_85, k141_0_122, k141_89_22, k141_89_23, k141_30_26, k141_38_34, k141_35_83, k141_35_84, k141_41_45, k141_35_82